Drug metabolism - other enzymes in Streptococcus uberis
Subsystem of 1349.244 (emmamglass/PATHGENN), a genome-scale metabolic model of Streptococcus uberis. It holds 9 reactions and 9 genes.
The model file names no subsystems; reactions are grouped by the subsystem or pathway that their identifiers have in BiGG, VMH, KEGG or MetaCyc, so a group may be only a fragment of its pathway.
The model names genes by KEGG entries, such as sub:SUB0014. These are probably homologs, not this organism's own genes.

- PRPP + 6-Methylmercaptopurine <-> 6-Methylthioinosine-5'-monophosphate + PPi + H+ in the cytosol. 6-Methylthiopurine 5'-Monophosphate Ribonucleotide:Diphosphate Phospho-D-Ribosyltransferase (EC 2.4.2.8), encoded by sub:SUB0014.
- Mercaptopurine + PRPP <-> 6-Thioinosine 5'-monophosphate + PPi + H+ in the cytosol. 6-Thioinosine 5'-Monophosphate:Diphosphate Phospho-D-Ribosyltransferase (EC 2.4.2.8), encoded by sub:SUB0014.
- 6-Thioinosine 5'-monophosphate + H2O + NAD <-> 6-Thioxanthine 5'-monophosphate + NADH + H+ in the cytosol. 6-thioinosine 5'-monophosphate:NAD+ oxidoreductase (EC 1.1.1.205), encoded by sub:SUB1862 or pnp:IJ22_42720.
- H2O + ATP + L-Glutamine + 6-Thioxanthine 5'-monophosphate <-> 6-Thioguanosine monophosphate + PPi + AMP + L-Glutamate + 3 H+ in the cytosol. 6-Thioxanthine 5'-Monophosphate:L-Glutamine Amido-Ligase (Amp-Forming) (EC 6.3.5.2), encoded by sub:SUB0891.
- Thioguanine + PRPP <-> 6-Thioguanosine monophosphate + PPi + H+ in the cytosol. 6-Thioguanosine Monophosphate:Diphosphate Phospho-D-Ribosyltransferase (EC 2.4.2.8), encoded by sub:SUB0014.
- Floxuridine + ATP <-> 5-Fluorodeoxyuridine monophosphate + ADP + H+ in the cytosol. ATP:5-fluorodeoxyuridine 5'-phosphotransferase (EC 2.7.1.21), encoded by sub:SUB0870.
- 5'-Deoxy-5-fluorocytidine + H2O + H+ <-> Doxifluridine + NH3 in the cytosol. 5'-deoxy-5-fluorocytidine aminohydrolase (EC 3.5.4.5), encoded by sub:SUB0951 or sagp:V193_04415.
- SN-38G + H2O <-> SN-38 + beta-D-Glucuronic acid in the cytosol. SN38 glucuronide glucuronosohydrolase (EC 3.2.1.31), encoded by sub:SUB1206.
- 5-Fluorouridine + ATP <-> 5-Fluorouridine monophosphate + ADP + H+ in the cytosol. ATP:5-fluorouridine 5'-phosphotransferase (EC 2.7.1.48), encoded by sub:SUB1217.

Genes: sub:SUB1862, pnp:IJ22_42720, sub:SUB0014, sub:SUB0870, sub:SUB0951, sagp:V193_04415, sub:SUB1206, sub:SUB0891, sub:SUB1217